# De Novo Triacylglycerol Biosynthesis TG(14:1(9Z)/18:3(6Z,9Z,12Z)/20:4(8Z,11Z,14Z,17Z)) (SMP0073292, PW074308)

Organism: Bos taurus
Category: Metabolite Pathway / Metabolic
Propagated by homology from SMP0020975

## Description
A triglyceride (TG, triacylglycerol, TAG, or triacylglyceride) is an ester derived from glycerol and three fatty acids. Triglycerides are the main constituents of body fat in humans and other animals, as well as vegetable fat. They are also present in the blood to enable the bidirectional transference of adipose fat and blood glucose from the liver, and are a major component of human skin oils (Wikipedia). De novo biosynthesis of triglycerides is also known as the phosphatidic acid pathway, and it is mainly associated with the liver and adipose tissue. All membrane-localized enzymes are coloured dark green in the image. First, dihydroxyacetone phosphate (or glycerone phosphate) from glycolysis is used by the cytosolic enzyme glycerol-3-phosphate dehydrogenase [NAD(+)] to synthesize sn-glycerol 3-phosphate. Second, the mitochondrial outer membrane enzyme glycerol-3-phosphate acyltransferase esterifies an acyl-group to the sn-1 position of sn-glycerol 3-phosphate to form 1-acyl-sn-glycerol 3-phosphate (lysophosphatidic acid or LPA). The next three steps are localized to the endoplasmic reticulum membrane. The enzyme 1-acyl-sn-glycerol-3-phosphate acyltransferase converts LPA into phosphatidic acid (1,2-diacyl-sn-glycerol 3-phosphate) by esterifying an acyl-group to the sn-2 position of the glycerol backbone. Next, magnesium-dependent phosphatidate phosphatase catalyzes the conversion of phosphatidic acid into diacylglycerol. Last, the enzyme diacylglycerol O-acyltransferase synthesizes triacylglycerol from diacylglycerol and a fatty acyl-CoA.

## Proteins
Glycerol-3-phosphate dehydrogenase [NAD(+)], cytoplasmic (GPD1, Q5EA88); Dihydroxyacetone phosphate acyltransferase (GNPAT, A4IF87); Lipin 1 (LPIN1, E1BPE8); Diacylglycerol O-acyltransferase 1 (DGAT1, Q8MK44); 1-acyl-sn-glycerol-3-phosphate acyltransferase alpha (AGPAT1, Q95JH2)

## Metabolites
Coenzyme A; DG(14:1(9Z)/18:3(6Z,9Z,12Z)/0:0); Dihydroxyacetone phosphate; Eicosatetraenoyl-CoA; Glycerol 3-phosphate; Hydrogen Ion; LPA(14:1(9Z)/0:0); Myristoleoyl-CoA; NAD; NADH; PA(14:1(9Z)/18:3(6Z,9Z,12Z)); Phosphate; TG(14:1(9Z)/18:3(6Z,9Z,12Z)/20:4(8Z,11Z,14Z,17Z)); Water; gamma-Linolenoyl-CoA

## Steps
1. NADH + Dihydroxyacetone phosphate + Hydrogen Ion => NAD + Glycerol 3-phosphate; catalysed by Glycerol-3-phosphate dehydrogenase [NAD(+)], cytoplasmic (GPD1)
2. Myristoleoyl-CoA + Glycerol 3-phosphate => Coenzyme A + LPA(14:1(9Z)/0:0); catalysed by Dihydroxyacetone phosphate acyltransferase (GNPAT)
3. Transport: LPA(14:1(9Z)/0:0) [Mitochondrial Outer Membrane] => LPA(14:1(9Z)/0:0) [Endoplasmic Reticulum Membrane]
4. gamma-Linolenoyl-CoA + LPA(14:1(9Z)/0:0) => Coenzyme A + PA(14:1(9Z)/18:3(6Z,9Z,12Z)); catalysed by 1-acyl-sn-glycerol-3-phosphate acyltransferase alpha (AGPAT1)
5. Water + PA(14:1(9Z)/18:3(6Z,9Z,12Z)) => DG(14:1(9Z)/18:3(6Z,9Z,12Z)/0:0) + Phosphate; catalysed by Lipin 1 (LPIN1)
6. DG(14:1(9Z)/18:3(6Z,9Z,12Z)/0:0) + Eicosatetraenoyl-CoA => Coenzyme A + TG(14:1(9Z)/18:3(6Z,9Z,12Z)/20:4(8Z,11Z,14Z,17Z)); catalysed by Diacylglycerol O-acyltransferase 1 (DGAT1)

## Linked pathways
Glycolysis via Dihydroxyacetone phosphate

## References
PMID 8944226, PMID 16305752, PMID 11860120, PMID 19393038, PMID 11827942, PMID 12077321